Vitamin B2 metabolism in Enterococcus faecalis T11
Subsystem of AGORA2 Enterococcus faecalis T11, a genome-scale metabolic model of Enterococcus faecalis T11, version 2.01. It holds 8 reactions and 13 genes.

- 2,5-Diamino-6-hydroxy-4-(5-phosphoribosylamino)-pyrimidine + H2O + H+ -> 5-Amino-6-(5-phosphoribosylamino)uracil + Ammonium in the cytosol. diaminohydroxyphosphoribosylaminopyrimidine deaminase (EC 3.5.4.26), encoded by WP_002379675.1.
- 4 Fe2+ + 4 H+ + O2 -> 4 Fe3+ + 2 H2O in the cytosol. Ferroxidase (EC 1.16.3.1), encoded by EFMG_RS05095.
- ATP + GTP -> AMP + Guanosine 3-diphosphate 5-triphosphate + H+ in the cytosol. GTP diphosphokinase (EC 2.7.6.5), encoded by EFMG_RS13380 or (WP_002357079.1 or EFMG_RS15520 or WP_002356484.1).
- H2O + NMN -> phosphate + N-Ribosylnicotinamide in the cytosol. 5-Nucleotidase (dTMP) (EC 3.1.3.35, 3.1.3.5, 3.1.3.89), encoded by WP_002386325.1 or WP_025187403.1 or EFMG_RS08915.
- 5-Amino-6-(5-phosphoribitylamino)uracil + H2O -> 4-(1-D-Ribitylamino)-5-aminouracil + phosphate in the cytosol. pyrimidine phosphatase (EC 3.1.3.-), encoded by 565640.5.865.peg.
- ATP + Riboflavin -> ADP + FMN + H+ in the cytosol. Riboflavin Kinase (EC 2.7.1.26), encoded by 565640.5.2201_17_19.peg.
- ATP + FMN + H+ -> FAD + Diphosphate in the cytosol. FMN Adenylyltransferase (EC 2.7.7.2), encoded by 565640.5.2201_17_19.peg.
- FMN + H+ + NADH -> Reduced FMN + NAD+ in the cytosol. FMN reductase (EC 1.5.1.29), encoded by WP_002357432.1 or WP_002360528.1.